blankName (saracardoso/Metabolic_Models): Transport reactions (part 18 of 21)
Organism: Homo sapiens
4034 reactions and 586 genes.

3382. Transport of 25-Hydroxycholesterol, Endoplasmatic Reticulum, within Lipoproteins (MAR11882)
   25-hydroxycholesterol [endoplasmic reticulum] -> 25-hydroxycholesterol [cytosol]
   Evidence: PMID 10998465

3383. Transport of 25-Hydroxycholesterol, Extracellular Space, within Lipoproteins (MAR11883)
   25-hydroxycholesterol [cytosol] -> 25-hydroxycholesterol [extracellular]
   Evidence: PMID 10998465

3384. Transport of Desmosterol, Endoplasmatic Reticulum, within Lipoproteins (MAR11885)
   desmosterol [endoplasmic reticulum] -> desmosterol [cytosol]
   Evidence: PMID 10998465 Closed in the default model.

3385. Transport of Desmosterol, Extracellular Space, within Lipoproteins (MAR11886)
   desmosterol [cytosol] -> desmosterol [extracellular]
   Evidence: PMID 10998465

3386. Transport of 3-Iodo-L-Tyrosine (MAR11890)
   3-iodo-L-tyrosine [cytosol] + Na+ [extracellular] <-> Na+ [cytosol] + 3-iodo-L-tyrosine [extracellular]

3387. Transport of 3, 5-Diiodo-L-Tyrosine (MAR11892)
   3,5-diiodo-L-tyrosine [cytosol] + Na+ [extracellular] <-> Na+ [cytosol] + 3,5-diiodo-L-tyrosine [extracellular]

3388. Transport of 13-Cis-Retinoate (MAR11894)
   13-cis-retinoate [cytosol] <-> 13-cis-retinoate [extracellular]

3389. Transport of 9-Cis-Retinoate (MAR11896)
   9-cis-retinoate [cytosol] <-> 9-cis-retinoate [extracellular]

3390. 2, 5-Dihydroxybenzoate Diffusion, Cytosol (MAR11900)
   2,5-dihydroxybenzoate [cytosol] <-> 2,5-dihydroxybenzoate [extracellular]

3391. Formyl-N-Acetyl-5-Methoxykynurenamine Diffusion, Cytosol (MAR11903)
   formyl-N-acetyl-5-methoxykynurenamine [cytosol] <-> formyl-N-acetyl-5-methoxykynurenamine [extracellular]

3392. Peroxynitrite Diffusion, Cytosol (MAR11905)
   peroxynitrite [cytosol] <-> peroxynitrite [extracellular]
   Evidence: PMID 19267456

3393. Transport of HomocysteineThiolactone (MAR11913)
   homocysteine-thiolactone [cytosol] <-> homocysteine-thiolactone [extracellular]
   Evidence: PMID 22406444

3394. Transport (ATP-Dependent) into Extracellular Space (MAR11915)
   ATP [cytosol] + gamma-glutamyl-cysteine [cytosol] + H2O [cytosol] -> ADP [cytosol] + H+ [cytosol] + Pi [cytosol] + gamma-glutamyl-cysteine [extracellular]
   Evidence: PMID 12897433

3395. Melatonin Diffusion, Cytosol (MAR11919)
   melatonin [cytosol] -> melatonin [extracellular]
   Evidence: PMID 15649735

3396. 6-Hydroxymelatonin Diffusion, Cytosol (MAR11921)
   6-hydroxymelatonin [cytosol] -> 6-hydroxymelatonin [extracellular]

3397. Assumed Passive Diffusion into Extracellular Space (MAR11924)
   picolinic acid [cytosol] <-> picolinic acid [extracellular]

3398. Assumed Passive Diffusion into Extracellular Space (MAR11928)
   uroporphyrin I [cytosol] <-> uroporphyrin I [extracellular]

3399. Assumed Passive Diffusion into Extracellular Space (MAR11931)
   porphobilinogen [cytosol] <-> porphobilinogen [extracellular]

3400. Assumed Passive Diffusion into Extracellular Space (MAR11935)
   propane-1,2-diol [cytosol] <-> propane-1,2-diol [extracellular]

3401. Assumed Passive Diffusion into Extracellular Space (MAR11937)
   S-adenosylmethioninamine [cytosol] -> S-adenosylmethioninamine [extracellular]
   Evidence: PMID 12031851 Closed in the default model.

3402. Assumed Passive Diffusion into Extracellular Space (MAR11939)
   L-xylulose [cytosol] <-> L-xylulose [extracellular]

3403. Assumed Passive Diffusion into Extracellular Space (MAR11941)
   D-xylulose [cytosol] <-> D-xylulose [extracellular]

3404. Assumed Passive Diffusion into Extracellular Space (MAR11943)
   D-gluconic acid [cytosol] <-> D-gluconic acid [extracellular]

3405. Assumed Passive Diffusion into Extracellular Space (MAR11944)
   malonic-dialdehyde [cytosol] <-> malonic-dialdehyde [extracellular]
   Evidence: PMID 7132582

3406. Assumed Passive Diffusion into Extracellular Space (MAR11950)
   imidazole-4-acetate [extracellular] <-> imidazole-4-acetate [cytosol]

3407. Passive Diffusion into Extracellular Space (MAR11958)
   sphinganine [extracellular] <-> sphinganine [cytosol]
   Evidence: PMID 16009329, 25133174

3408. MAR08737
   sphinganine [cytosol] <-> sphinganine [endoplasmic reticulum]

3409. Assumed Passive Diffusion into Extracellular Space (MAR11963)
   2-arachidonoylglycerol [cytosol] <-> 2-arachidonoylglycerol [extracellular]
   Evidence: PMID 16808043, 25817877

3410. Transport (ATP-Dependent) into Extracellular Space (MAR11968)
   12,13-hydroxyoctadec-9(z)-enoate [cytosol] + ATP [cytosol] + H2O [cytosol] -> ADP [cytosol] + H+ [cytosol] + Pi [cytosol] + 12,13-hydroxyoctadec-9(z)-enoate [extracellular]
   Evidence: PMID 9831619, 5555776, 23104810

3411. Transport (ATP-Dependent) into Extracellular Space (MAR11970)
   9,10-hydroxyoctadec-12(Z)-enoate [cytosol] + ATP [cytosol] + H2O [cytosol] -> ADP [cytosol] + H+ [cytosol] + Pi [cytosol] + 9,10-hydroxyoctadec-12(Z)-enoate [extracellular]
   Evidence: PMID 9831619, 5555776, 23104810

3412. Transport to Extracellular Space (MAR11973)
   fructose-1,6-bisphosphate [cytosol] <-> fructose-1,6-bisphosphate [extracellular]

3413. Transport of Cocaine (MAR11976)
   cocaine [extracellular] <-> cocaine [cytosol]

3414. Transport of Cocaine, Endoplasmic Reticulum (MAR11977)
   cocaine [cytosol] <-> cocaine [endoplasmic reticulum]

3415. Transport of 5-Amino-2-Oxopentanoic Acid, Peroxisome (MAR11980)
   5-amino-2-oxopentanoic acid [peroxisome] <-> 5-amino-2-oxopentanoic acid [cytosol]

3416. Transport of 5-Amino-2-Oxopentanoic Acid, Extracellular (MAR11979)
   5-amino-2-oxopentanoic acid [cytosol] <-> 5-amino-2-oxopentanoic acid [extracellular]

3417. Transport of Lanosterol, Endoplasmic Reticulum (MAR11981)
   lanosterol [endoplasmic reticulum] -> lanosterol [cytosol] Closed in the default model.

3418. Transport of Lanosterol (MAR11972)
   lanosterol [cytosol] -> lanosterol [extracellular]
   Evidence: PMID 10998465

3419. Dopamine 4-0-Sulfate Transport (Diffusion) (MAR12006)
   Dopamine 4-O-Sulphate [cytosol] -> Dopamine 4-O-Sulphate [extracellular]
   Evidence: PMID 23826355

3420. Dopamine 4-O-Glucuronide Transport (MAR12008), EC 3.6.3.44
   ATP [cytosol] + H2O [cytosol] + Dopamine-4-O-Glucuronide [cytosol] -> ADP [cytosol] + H+ [cytosol] + Pi [cytosol] + Dopamine-4-O-Glucuronide [extracellular]
   Genes: ABCC1

3421. Dopamine 3-O-Glucuronide Transport (MAR12010), EC 3.6.3.44
   ATP [cytosol] + H2O [cytosol] + Dopamine-3-O-Glucuronide [cytosol] -> ADP [cytosol] + H+ [cytosol] + Pi [cytosol] + Dopamine-3-O-Glucuronide [extracellular]
   Genes: ABCC1
   Evidence: PMID 8640791

3422. Transport of 5-S-Glutathionyl-L-Dopa (MAR12013), EC 3.6.3.44
   5-S-glutathionyl-L-dopa [cytosol] + ATP [cytosol] + H2O [cytosol] -> ADP [cytosol] + H+ [cytosol] + Pi [cytosol] + 5-S-glutathionyl-L-dopa [extracellular]
   Genes: RALBP1 or ABCC1
   Evidence: PMID 9164836

3423. Transport of 5-S-Cysteinyldopa (MAR12016)
   5-S-cysteinyldopa [cytosol] -> 5-S-cysteinyldopa [extracellular] Closed in the default model.

3424. Transport of 4-S-Glutathionyl-5, 6-Dihydroxyindoline (MAR12025)
   ATP [cytosol] + H2O [cytosol] + 4-S-Glutathionyl-5,6-Dihydroxyindoline [cytosol] -> ADP [cytosol] + H+ [cytosol] + Pi [cytosol] + 4-S-Glutathionyl-5,6-Dihydroxyindoline [extracellular]

3425. Transport of 5-S-Cysteinyldopamine (MAR12027)
   5-S-Cysteinyldopamine [cytosol] -> 5-S-Cysteinyldopamine [extracellular] Closed in the default model.

3426. Transport of 5-S-Glutathionyl-Dopamine (MAR12029), EC 3.6.3.44
   5-S-glutathionyl-dopamine [cytosol] + ATP [cytosol] + H2O [cytosol] -> ADP [cytosol] + H+ [cytosol] + Pi [cytosol] + 5-S-glutathionyl-dopamine [extracellular]
   Genes: RALBP1 or ABCC1

3427. Transport of 6, 7-Dihydroxy-1, 2, 3, 4-Tetrahydroisoquinoline (MAR12031)
   6,7-dihydroxy-1,2,3,4-tetrahydroisoquinoline [cytosol] -> 6,7-dihydroxy-1,2,3,4-tetrahydroisoquinoline [extracellular]
   Evidence: PMID 8420138 Closed in the default model.

3428. Transport of 6, 7-Dihydroxy-1, 2, 3, 4-Tetrahydroisoquinoline (MAR12033)
   1,2-dehydrosalsolinol [cytosol] <-> 1,2-dehydrosalsolinol [extracellular]
   Evidence: PMID 8420138

3429. Ganglioside Ga1 (Asialo Gm1) Endocytosis (MAR12045)
   GA1 [extracellular] -> GA1 [lysosome]

3430. Lactosylceramide Endocytosis (MAR12048)
   Galactosyl Glucosyl Ceramide [extracellular] -> Galactosyl Glucosyl Ceramide [Golgi apparatus] Closed in the default model.

3431. Lactosylceramide Endocytosis (MAR12049)
   Galactosyl Glucosyl Ceramide [extracellular] -> Galactosyl Glucosyl Ceramide [lysosome] Closed in the default model.

3432. Ganglioside Gd3 Endocytosis (MAR12051)
   GD3 [extracellular] -> GD3 [Golgi apparatus]

3433. Ganglioside Gd3 Endocytosis (MAR12052)
   GD3 [extracellular] -> GD3 [lysosome] Closed in the default model.

3434. Transport of Gd3, Lysosomal (MAR12122)
   GD3 [lysosome] -> GD3 [cytosol]

3435. Ganglioside Gm1 Endocytosis (MAR12058)
   Ganglioside Gm1 [extracellular] -> Ganglioside Gm1 [lysosome]

3436. Ganglioside Gm2 Endocytosis (MAR12059)
   GM2 [extracellular] -> GM2 [Golgi apparatus]

3437. Ganglioside Gm2 Endocytosis (MAR12060)
   GM2 [extracellular] -> GM2 [lysosome] Closed in the default model.

3438. Omega Hydroxy Testosterone Transport (MAR12090)
   19-hydroxytestosterone [cytosol] <-> 19-hydroxytestosterone [endoplasmic reticulum]

3439. UDPgalactose Transport (Nuclear) (MAR12091)
   UDP-galactose [cytosol] -> UDP-galactose [nucleus] Closed in the default model.

3440. UDPgalactose Transport, Endoplasmatic Reticulum (MAR12092)
   UDP-galactose [cytosol] -> UDP-galactose [endoplasmic reticulum] Closed in the default model.

3441. Fatty Acid Intracellular Transport, Mitochondrial (MAR12093)
   (9Z,12Z,15Z,18Z)-tetracosatetraenoyl-CoA [cytosol] <-> (9Z,12Z,15Z,18Z)-tetracosatetraenoyl-CoA [mitochondria]

3442. Fatty Acid Intracellular Transport, Mitochondrial (MAR12094)
   (6Z,9Z,12Z,15Z,18Z)-tetracosapentaenoyl-CoA [cytosol] <-> (6Z,9Z,12Z,15Z,18Z)-tetracosapentaenoyl-CoA [mitochondria]

3443. Fatty Acid Intracellular Transport, Mitochondrial (MAR12095)
   (9Z,12Z,15Z,18Z,21Z)-tetracosapentaenoyl-CoA [cytosol] <-> (9Z,12Z,15Z,18Z,21Z)-tetracosapentaenoyl-CoA [mitochondria]

3444. Transport of 3, 4-Dihydroxyphenylethanol via Passive Diffusion (MAR12113)
   3,4-Dihydroxyphenylethanol [extracellular] <-> 3,4-Dihydroxyphenylethanol [cytosol]

3445. Galactocerebroside Intracellular Transport (MAR12115)
   D-galactosyl-N-acylsphingosine [cytosol] -> D-galactosyl-N-acylsphingosine [endoplasmic reticulum] Closed in the default model.

3446. Galactocerebroside Intracellular Transport (MAR12116)
   D-galactosyl-N-acylsphingosine [cytosol] -> D-galactosyl-N-acylsphingosine [nucleus] Closed in the default model.

3447. Ceramide Transport Protei (MAR12117)
   ceramide pool [cytosol] -> ceramide pool [nucleus] Closed in the default model.

3448. Transport of Gd1A (MAR12118)
   GD1a [Golgi apparatus] -> GD1a [cytosol] Closed in the default model.

3449. ADP/ATP Transporter, Golgi (MAR12120)
   ADP [Golgi apparatus] + ATP [cytosol] -> ADP [cytosol] + ATP [Golgi apparatus] Closed in the default model.

3450. Transport of Gd1B (MAR12121)
   GD1b [cytosol] <-> GD1b [lysosome]

3451. Adenosine 3', 5'-Bisphosphate Lysosome Transport (MAR12124)
   PAP [lysosome] -> PAP [cytosol] Closed in the default model.

3452. Glucuronidated bile acid excretion (CA-24G) (MAR12169)
   ATP [cytosol] + H2O [cytosol] + Cholic acid-24glucuronide, CA-24G [cytosol] -> ADP [cytosol] + H+ [cytosol] + Pi [cytosol] + Cholic acid-24glucuronide, CA-24G [extracellular]
   Genes: ABCC2 or ABCC3 or ABCG2
   Evidence: PMID 10529008, 25210150 Closed in the default model.

3453. Glucuronidated Compound Transport (CA-24G) (MAR12170)
   Cholic acid-24glucuronide, CA-24G [cytosol] -> Cholic acid-24glucuronide, CA-24G [endoplasmic reticulum] Closed in the default model.

3454. Glucuronidated bile acid excretion (CDCA-24G) (MAR12176)
   ATP [cytosol] + H2O [cytosol] + Chenodeoxycholic acid-24glucuronide, CDCA-24G [cytosol] -> ADP [cytosol] + H+ [cytosol] + Pi [cytosol] + Chenodeoxycholic acid-24glucuronide, CDCA-24G [extracellular]
   Genes: ABCC2 or ABCB11 or ABCC3 or ABCG2
   Evidence: PMID 10529008, 25210150 Closed in the default model.

3455. Glucuronidated Compound Transport (CDCA-24G) (MAR12177)
   Chenodeoxycholic acid-24glucuronide, CDCA-24G [cytosol] -> Chenodeoxycholic acid-24glucuronide, CDCA-24G [endoplasmic reticulum] Closed in the default model.

3456. Glucuronidated bile acid excretion (CDCA-3G) (MAR12180)
   ATP [cytosol] + H2O [cytosol] + Chenodeoxycholic acid-3glucuronide, CDCA-3G [cytosol] -> ADP [cytosol] + H+ [cytosol] + Pi [cytosol] + Chenodeoxycholic acid-3glucuronide, CDCA-3G [extracellular]
   Genes: ABCC2 or ABCB11 or ABCC3 or ABCG2
   Evidence: PMID 10529008, 25210150 Closed in the default model.

3457. Glucuronidated Compound Transport (CDCA-3G) (MAR12181)
   Chenodeoxycholic acid-3glucuronide, CDCA-3G [cytosol] -> Chenodeoxycholic acid-3glucuronide, CDCA-3G [endoplasmic reticulum] Closed in the default model.

3458. Glucuronidated bile acid excretion (DCA-24g) (MAR12189)
   ATP [cytosol] + H2O [cytosol] + Deoxycholic acid-24glucuronide, CDA-24G [cytosol] -> ADP [cytosol] + H+ [cytosol] + Pi [cytosol] + Deoxycholic acid-24glucuronide, CDA-24G [extracellular]
   Genes: ABCC2 or ABCB11 or ABCC3 or ABCG2
   Evidence: PMID 10529008, 25210150 Closed in the default model.

3459. Glucuronidated Compound Transport (DCA-24g) (MAR12190)
   Deoxycholic acid-24glucuronide, CDA-24G [cytosol] -> Deoxycholic acid-24glucuronide, CDA-24G [endoplasmic reticulum] Closed in the default model.

3460. Glucuronidated bile acid excretion (DCA-3G) (MAR12193)
   ATP [cytosol] + H2O [cytosol] + Deoxycholic acid-3glucuronide, CDA-3G [cytosol] -> ADP [cytosol] + H+ [cytosol] + Pi [cytosol] + Deoxycholic acid-3glucuronide, CDA-3G [extracellular]
   Genes: ABCC2 or ABCB11 or ABCC3 or ABCG2
   Evidence: PMID 10529008, 25210150 Closed in the default model.

3461. Glucuronidated Compound Transport (DCA-3G) (MAR12194)
   Deoxycholic acid-3glucuronide, CDA-3G [cytosol] -> Deoxycholic acid-3glucuronide, CDA-3G [endoplasmic reticulum] Closed in the default model.

3462. Glucuronidated bile acid excretion (HCA-24G) (MAR12248)
   ATP [cytosol] + H2O [cytosol] + Hyocholic acid-24glucuronide, HCA-24G [cytosol] -> ADP [cytosol] + H+ [cytosol] + Pi [cytosol] + Hyocholic acid-24glucuronide, HCA-24G [extracellular]
   Genes: ABCC2 or ABCB11 or ABCC3 or ABCG2
   Evidence: PMID 10529008, 25210150 Closed in the default model.

3463. Glucuronidated Compound Transport (HCA-24G) (MAR12249)
   Hyocholic acid-24glucuronide, HCA-24G [cytosol] -> Hyocholic acid-24glucuronide, HCA-24G [endoplasmic reticulum] Closed in the default model.

3464. Glucuronidated bile acid excretion (HCA-6G) (MAR12252)
   ATP [cytosol] + H2O [cytosol] + Hyocholic acid-6glucuronide, HCA-6G [cytosol] -> ADP [cytosol] + H+ [cytosol] + Pi [cytosol] + Hyocholic acid-6glucuronide, HCA-6G [extracellular]
   Genes: ABCC2 or ABCB11 or ABCC3 or ABCG2
   Evidence: PMID 10529008, 25210150 Closed in the default model.

3465. Glucuronidated Compound Transport (HCA-6G) (MAR12253)
   Hyocholic acid-6glucuronide, HCA-6G [cytosol] -> Hyocholic acid-6glucuronide, HCA-6G [endoplasmic reticulum] Closed in the default model.

3466. Glucuronidated bile acid excretion (HDCA-24G) (MAR12256)
   ATP [cytosol] + H2O [cytosol] + Hyodeoxycholic acid-24glucuronide, HDCA-24G [cytosol] -> ADP [cytosol] + H+ [cytosol] + Pi [cytosol] + Hyodeoxycholic acid-24glucuronide, HDCA-24G [extracellular]
   Genes: ABCC2 or ABCB11 or ABCC3 or ABCG2
   Evidence: PMID 10529008, 25210150 Closed in the default model.

3467. Glucuronidated Compound Transport (HDCA-24G) (MAR12257)
   Hyodeoxycholic acid-24glucuronide, HDCA-24G [cytosol] -> Hyodeoxycholic acid-24glucuronide, HDCA-24G [endoplasmic reticulum] Closed in the default model.

3468. Glucuronidated bile acid excretion (HDCA-6G) (MAR12260)
   ATP [cytosol] + H2O [cytosol] + Hyodeoxycholic acid-6glucuronide, HDCA-6G [cytosol] -> ADP [cytosol] + H+ [cytosol] + Pi [cytosol] + Hyodeoxycholic acid-6glucuronide, HDCA-6G [extracellular]
   Genes: ABCC2 or ABCB11 or ABCC3 or ABCG2
   Evidence: PMID 10529008, 25210150 Closed in the default model.

3469. Glucuronidated Compound Transport (HDCA-6G) (MAR12261)
   Hyodeoxycholic acid-6glucuronide, HDCA-6G [cytosol] -> Hyodeoxycholic acid-6glucuronide, HDCA-6G [endoplasmic reticulum] Closed in the default model.

3470. Glucuronidated bile acid excretion (LCA-24G) (MAR12274)
   ATP [cytosol] + H2O [cytosol] + Lithocholic acid-24glucuronide, CDCA-24G [cytosol] -> ADP [cytosol] + H+ [cytosol] + Pi [cytosol] + Lithocholic acid-24glucuronide, CDCA-24G [extracellular]
   Genes: ABCC2 or ABCB11 or ABCC3 or ABCG2
   Evidence: PMID 10529008, 25210150 Closed in the default model.

3471. Glucuronidated Compound Transport (LCA-24G) (MAR12275)
   Lithocholic acid-24glucuronide, CDCA-24G [cytosol] -> Lithocholic acid-24glucuronide, CDCA-24G [endoplasmic reticulum] Closed in the default model.

3472. Glucuronidated bile acid excretion (LCA-3G) (MAR12278)
   ATP [cytosol] + H2O [cytosol] + Lithocholic acid-3glucuronide, CDCA-3G [cytosol] -> ADP [cytosol] + H+ [cytosol] + Pi [cytosol] + Lithocholic acid-3glucuronide, CDCA-3G [extracellular]
   Genes: ABCC2 or ABCB11 or ABCC3 or ABCG2
   Evidence: PMID 10529008, 25210150 Closed in the default model.

3473. Glucuronidated Compound Transport (LCA-3G) (MAR12279)
   Lithocholic acid-3glucuronide, CDCA-3G [cytosol] -> Lithocholic acid-3glucuronide, CDCA-3G [endoplasmic reticulum] Closed in the default model.

3474. Bile salt transport (hyodeoxycholic acid) (MAR12283)
   hyodeoxycholate [cytosol] -> hyodeoxycholate [endoplasmic reticulum]
   Evidence: PMID 15975683 Closed in the default model.

3475. 1A25HVITD2tm (MAR13029)
   1-alpha,25-dihydroxyvitamin D2 [mitochondria] -> 1-alpha,25-dihydroxyvitamin D2 [cytosol] Closed in the default model.

3476. 1A25HVITD2t (MAR13028)
   1-alpha,25-dihydroxyvitamin D2 [cytosol] -> 1-alpha,25-dihydroxyvitamin D2 [extracellular] Closed in the default model.

3477. Htmi (MAR13080)
   H+ [inner mitochondria] -> H+ [mitochondria]
   Genes: SLC25A14 or UCP1 or SLC25A27 or UCP3 or UCP2 Closed in the default model.

3478. MAR10023
   biomass [cytosol] -> biomass [extracellular]

3479. acyl-CoA pool transport (Cytosol to Peroxisome) (MAR10040)
   acyl-CoA pool [cytosol] <-> acyl-CoA pool [peroxisome]

3480. TAG-chylomicron pool transport (Cytosol to Extracellular) (MAR10042)
   TAG-chylomicron pool [cytosol] -> TAG-chylomicron pool [extracellular]

3481. TAG-chylomicron pool transport (Cytosol to Lysosome) (MAR10043)
   TAG-chylomicron pool [cytosol] <-> TAG-chylomicron pool [lysosome]

3482. 1,2-diacylglycerol-LD-PC pool transport(Cytosol to Golgi apparatus) (MAR10044)
   1,2-diacylglycerol-LD-PC pool [cytosol] <-> 1,2-diacylglycerol-LD-PC pool [Golgi apparatus]

3483. 1,2-diacylglycerol-LD-PC pool transport(Cytosol to Nucleus) (MAR10045)
   1,2-diacylglycerol-LD-PC pool [cytosol] <-> 1,2-diacylglycerol-LD-PC pool [nucleus]

3484. 1,2-diacylglycerol-LD-PC pool transport(Cytosol to Extracellular) (MAR10046)
   1,2-diacylglycerol-LD-PC pool [cytosol] -> 1,2-diacylglycerol-LD-PC pool [extracellular] Closed in the default model.

3485. 1,2-diacylglycerol-LD-PI pool transport(Cytosol to Extracellular) (MAR10048)
   1,2-diacylglycerol-LD-PI pool [cytosol] <-> 1,2-diacylglycerol-LD-PI pool [nucleus]

3486. CDP-diacylglycerol-CL pool transport(Cytosol to Mitochondria) (MAR10049)
   CDP-diacylglycerol-CL pool [cytosol] <-> CDP-diacylglycerol-CL pool [mitochondria]

3487. fatty acid-chylomicron pool transport(Cytosol to Extracellular) (MAR10050)
   fatty acid-chylomicron pool [cytosol] -> fatty acid-chylomicron pool [extracellular]

3488. fatty acid-VLDL pool transport(Cytosol to Extracellular) (MAR10051)
   fatty acid-VLDL pool [cytosol] -> fatty acid-VLDL pool [extracellular]

3489. phosphatidate-LD-PI pool transport(Cytosol to Mitochondria) (MAR10053)
   phosphatidate-LD-PI pool [cytosol] -> phosphatidate-LD-PI pool [mitochondria] Closed in the default model.

3490. phosphatidate-LD-PI pool transport(Cytosol to Endoplasmic reticulum) (MAR10054)
   phosphatidate-LD-PI pool [cytosol] <-> phosphatidate-LD-PI pool [endoplasmic reticulum]

3491. protein transport (Cytosol to Endoplasmic reticulum) (MAR10058)
   [protein] [cytosol] <-> [protein] [endoplasmic reticulum]

3492. N-formyl-L-glutamate transport (Cytosol to Extracellular) (MAR10059)
   N-formyl-L-glutamate [cytosol] -> N-formyl-L-glutamate [extracellular]

3493. MAR10100
   ATP [cytosol] + H2O [cytosol] + taurodehydrocholic acid [cytosol] -> ADP [cytosol] + H+ [cytosol] + Pi [cytosol] + taurodehydrocholic acid [extracellular]
   Genes: ABCB11 or ABCC3
   Evidence: PMID 17404808, 19498215

3494. MAR10101
   ATP [cytosol] + H2O [cytosol] + taurohyocholic acid [cytosol] -> ADP [cytosol] + H+ [cytosol] + Pi [cytosol] + taurohyocholic acid [extracellular]
   Genes: ABCB11 or ABCC3
   Evidence: PMID 17404808, 19498215

3495. MAR10102
   ATP [cytosol] + H2O [cytosol] + glycohyocholic acid [cytosol] -> ADP [cytosol] + H+ [cytosol] + Pi [cytosol] + glycohyocholic acid [extracellular]
   Genes: ABCB11 or ABCC3
   Evidence: PMID 17404808, 19498215

3496. MAR10109
   ATP [cytosol] + H2O [cytosol] + glycodehydrocholic acid [cytosol] -> ADP [cytosol] + H+ [cytosol] + Pi [cytosol] + glycodehydrocholic acid [extracellular]
   Genes: ABCB11 or ABCC3
   Evidence: PMID 17404808, 19498215

3497. MAR10117
   ATP [cytosol] + H2O [cytosol] + tauro-omega-muricholic acid [cytosol] -> ADP [cytosol] + H+ [cytosol] + Pi [cytosol] + tauro-omega-muricholic acid [extracellular]
   Genes: ABCB11 or ABCC3
   Evidence: PMID 17404808, 19498215

3498. MAR10126
   ATP [cytosol] + H2O [cytosol] + glycohyodeoxycholic acid [cytosol] -> ADP [cytosol] + H+ [cytosol] + Pi [cytosol] + glycohyodeoxycholic acid [extracellular]
   Genes: ABCB11 or ABCC3
   Evidence: PMID 17404808, 19498215

3499. MAR00025
   activation-ppara [nucleus] -> activation-ppara [cytosol]
   Genes: ME1 or TRIB3 or SULT2A1 or HMGCS1 or G0S2 or SLC27A1 or GLIPR1 or RGL1 or TNFRSF21 or TIAM2 or PLIN2 or NPAS2 or TXNRD1
   Evidence: PMID 12505311, 14999402, 19710929, 17604218, 16476485, 18288277, 16503871, 10529898, 11330046 Closed in the default model.

3500. MAR00030
   activation-ppara [cytosol] -> activation-ppara [nucleus]
   Genes: PDK4 or ABCB4 or FAS or SREBF1 or SCD or PLTP or SULT2A1 or CBX1 or CPT1A or APOA5 or EHHADH or ACADM or APOA1 or SLC27A1 or HMGCS2 or FADS2 or CD36 or MTTP or PLIN2 or FADS1 or ACSL1 or UGT2B4 or CPT2 or APOA2 or ACOX1 or FABP1 or ABCA1 or PLIN1 or PEX11A or SLC27A4 or GPD1 or ANGPTL4 or FASN or LPL or CIDEA or PNPLA2 or DGAT1 or PDIA2 or CYP4A11 or ACACA
   Evidence: PMID 12505311, 14999402, 19710929, 17604218, 16476485, 18288277, 16503871, 10529898, 11330046 Closed in the default model.

3501. MAR01592
   7alpha,12alpha-dihydroxycholest-4-en-3-one [endoplasmic reticulum] + ATP [endoplasmic reticulum] + H2O [endoplasmic reticulum] -> 7alpha,12alpha-dihydroxycholest-4-en-3-one [cytosol] + ADP [endoplasmic reticulum] + H+ [endoplasmic reticulum] + Pi [endoplasmic reticulum]
   Evidence: PMID 12543708 Closed in the default model.

3502. MAR01593
   7alpha,12alpha-dihydroxycholest-4-en-3-one [cytosol] <-> 7alpha,12alpha-dihydroxycholest-4-en-3-one [endoplasmic reticulum]
   Evidence: PMID 12543708

3503. Transport of 7Alpha, 12Alpha-Dihydroxycholest-4-En-3-One, Active Transport (MAR11386)
   7alpha,12alpha-dihydroxycholest-4-en-3-one [cytosol] + ATP [cytosol] + H2O [cytosol] -> ADP [cytosol] + H+ [cytosol] + Pi [cytosol] + 7alpha,12alpha-dihydroxycholest-4-en-3-one [extracellular]
   Genes: ABCB11 or ABCC3 or ABCC11
   Evidence: PMID 19498215

3504. MAR09581
   guanidine [cytosol] -> guanidine [extracellular]
   Genes: SLC22A3 or SLC22A1 Closed in the default model.

3505. MAR09582
   guanidine [extracellular] + H+ [extracellular] -> guanidine [cytosol] + H+ [cytosol]
   Genes: SLC47A1 or SLC47A2 Closed in the default model.

3506. MAR09583
   metformin [cytosol] -> metformin [extracellular]
   Genes: SLC22A2 or SLC22A1 Closed in the default model.

3507. MAR09584
   H+ [extracellular] + metformin [extracellular] -> H+ [cytosol] + metformin [cytosol]
   Genes: SLC47A1 or SLC47A2 Closed in the default model.

3508. MAR00018
   cholesterol [cytosol] <-> cholesterol [extracellular]
   Genes: NPC1L1

3509. MAR00019
   cholesterol-ester pool [extracellular] -> cholesterol-ester pool [lysosome]
   Genes: SCARB1 Closed in the default model.

3510. MAR03597
   cholesterol-ester pool [lysosome] -> cholesterol-ester pool [endoplasmic reticulum]

3511. MAR00020
   cholesterol-ester pool [cytosol] <-> cholesterol-ester pool [endoplasmic reticulum]

3512. MAR00444
   glycerol [cytosol] -> glycerol [extracellular]
   Genes: AQP7 or AQP3 or AQP7B
   Evidence: PMID 9124577 Closed in the default model.

3513. Water And Glycerol Transport by Aqp (MAR09890)
   glycerol [extracellular] + H2O [extracellular] -> glycerol [cytosol] + H2O [cytosol]
   Genes: AQP9 or AQP10 or AQP7 or AQP3 Closed in the default model.

3514. MAR00446
   glycerol [cytosol] <-> glycerol [mitochondria]
   Evidence: PMID 9124577

3515. MAR00469
   ATP [cytosol] + H2O [cytosol] + PE-LD pool [cytosol] -> ADP [cytosol] + H+ [cytosol] + PE-LD pool [extracellular] + Pi [cytosol]
   Evidence: PMID 12663868, 16622704, 17404808 Closed in the default model.

3516. Phosphatidylethanolamine Flippase (MAR01594), EC 3.6.3.1
   ATP [cytosol] + H2O [cytosol] + PE-LD pool [extracellular] -> ADP [cytosol] + H+ [cytosol] + PE-LD pool [cytosol] + Pi [cytosol]
   Genes: ABCB4 or ATP8A1 or ATP10A
   Evidence: PMID 10198212, 10856717, 11353404 Closed in the default model.

3517. MAR08528
   PE-LD pool [cytosol] -> PE-LD pool [mitochondria] Closed in the default model.

3518. MAR00464
   PE-LD pool [cytosol] -> PE-LD pool [endoplasmic reticulum] Closed in the default model.

3519. Phosphatidylethanolamine Flippase (MAR01596), EC 3.6.3.1
   ATP [cytosol] + H2O [cytosol] + PE-LD pool [cytosol] -> ADP [cytosol] + H+ [cytosol] + PE-LD pool [mitochondria] + Pi [cytosol]
   Genes: ATP8A1 or ATP10A
   Evidence: PMID 10198212, 10856717, 11353404 Closed in the default model.

3520. Phosphatidylethanolamine Transport (MAR01601), EC 2.3.1.12
   PE-LD pool [extracellular] -> PE-LD pool [cytosol]
   Evidence: PMID 11591435, 12814641, 15599942, 1679347, 7487879, 8188243 Closed in the default model.

3521. MAR01910
   ATP [endoplasmic reticulum] + cholesterol [endoplasmic reticulum] + H2O [endoplasmic reticulum] -> ADP [endoplasmic reticulum] + cholesterol [cytosol] + H+ [endoplasmic reticulum] + Pi [endoplasmic reticulum]
   Evidence: PMID 15209530 Closed in the default model.

3522. MAR01911
   ATP [cytosol] + cholesterol [cytosol] + H2O [cytosol] -> ADP [cytosol] + cholesterol [extracellular] + H+ [cytosol] + Pi [cytosol]
   Genes: (ABCG5 and ABCG8) or ABCA1 or ABCG1
   Evidence: PMID 12663868, 16622704, 17404808 Closed in the default model.

3523. MAR01919, EC 2.8.2.2
   cholesterol + PAPS -> cholesterol-sulfate + H+ + PAP  (cytosol)
   Genes: SULT2B1 or SULT1A3

3524. MAR07949
   cholesterol-sulfate [cytosol] <-> cholesterol-sulfate [endoplasmic reticulum]

3525. Transport of Cholesterol Sulfate, Extracellular Space, within Lipoproteins (MAR11888)
   cholesterol-sulfate [cytosol] -> cholesterol-sulfate [extracellular]
   Evidence: PMID 10998465

3526. MAR01915
   cholesterol [cytosol] -> cholesterol [mitochondria] Closed in the default model.

3527. MAR05046
   cholesterol [lysosome] <-> cholesterol [mitochondria]
   Genes: STARD3

3528. MAR01917
   cholesterol [cytosol] <-> cholesterol [lysosome]
   Genes: HDLBP or NPC1

3529. MAR05045
   cholesterol [lysosome] -> cholesterol [endoplasmic reticulum] Closed in the default model.

3530. MAR01530
   cholesterol [cytosol] <-> cholesterol [endoplasmic reticulum]

3531. Cholesterol Intracellular Transport (MAR00123)
   cholesterol [endoplasmic reticulum] -> cholesterol [mitochondria]
   Evidence: PMID 12370263, 12770731 Closed in the default model.

3532. ATP-Binding Cassette (ABC) Tcdb:3.A.1.204.5 (MAR02221)
   ATP [endoplasmic reticulum] + cholesterol [endoplasmic reticulum] + H2O [endoplasmic reticulum] -> ADP [endoplasmic reticulum] + cholesterol [extracellular] + H+ [endoplasmic reticulum] + Pi [endoplasmic reticulum]
   Genes: ABCG5 and ABCG8
   Evidence: PMID 15209530 Closed in the default model.

3533. MAR01916
   cholesterol [cytosol] <-> cholesterol [Golgi apparatus]
   Genes: HDLBP or NPC1

3534. MAR08661
   ATP [cytosol] + cholesterol [Golgi apparatus] + H2O [cytosol] -> ADP [cytosol] + cholesterol [cytosol] + H+ [cytosol] + Pi [cytosol]
   Genes: ABCA1

3535. MAR04321
   fructose [cytosol] -> fructose [extracellular]
   Genes: SLC2A9 or SLC2A11 or SLC2A8 or SLC2A5 or SLC2A2 or SLC2A7
   Evidence: PMID 12750891 Closed in the default model.

3536. MAR08872
   fructose [extracellular] + Na+ [extracellular] -> fructose [cytosol] + Na+ [cytosol]
   Genes: SLC5A9

3537. MAR04844, EC 2.3.1.85
   adenosine [cytosol] + inosine [extracellular] <-> adenosine [extracellular] + inosine [cytosol]
   Genes: FASN
   Evidence: PMID 1550832, 8438778

3538. MAR04845
   adenosine [extracellular] + Na+ [extracellular] -> adenosine [cytosol] + Na+ [cytosol]
   Genes: SLC28A2 or SLC28A1 or SLC28A3
   Evidence: PMID 12856181, 10772724 Closed in the default model.

3539. MAR05032
   adenosine [cytosol] -> adenosine [extracellular]
   Genes: SLC29A1 or SLC29A4 or SLC29A2
   Evidence: PMID 12838422, 12006583, 14747464, 16595656, 17187757, 17279066, 7479738 Closed in the default model.

3540. MAR06355
   adenosine [extracellular] + 2 Na+ [extracellular] -> adenosine [cytosol] + 2 Na+ [cytosol]
   Genes: SLC28A3
   Evidence: PMID 12856181

3541. MAR05031
   adenosine [cytosol] <-> adenosine [mitochondria]
   Genes: SLC29A1
   Evidence: PMID 12838422, 12006583, 14747464, 16595656, 17187757, 17279066, 7479738

3542. MAR07714
   adenosine [cytosol] -> adenosine [lysosome]
   Genes: SLC29A3 Closed in the default model.

3543. Adenosine Transport Cnt3 (MAR11395)
   adenosine [extracellular] + H+ [extracellular] <-> adenosine [cytosol] + H+ [cytosol]
   Genes: SLC29A4 or SLC28A3

3544. MAR05042
   inosine [cytosol] -> inosine [extracellular]
   Genes: SLC29A1 or SLC29A2
   Evidence: PMID 12838422, 12006583, 14747464, 16595656, 17187757, 17279066, 7479738 Closed in the default model.

3545. MAR06353
   inosine [extracellular] + Na+ [extracellular] -> inosine [cytosol] + Na+ [cytosol]
   Genes: SLC28A2 or SLC28A3
   Evidence: PMID 12856181, 10772724 Closed in the default model.

3546. Inosine Transport in via Proton Symport, Reversible (MAR11415)
   H+ [extracellular] + inosine [extracellular] <-> H+ [cytosol] + inosine [cytosol]
   Genes: SLC28A3

3547. MAR06357
   inosine [extracellular] + 2 Na+ [extracellular] -> inosine [cytosol] + 2 Na+ [cytosol]
   Genes: SLC28A3
   Evidence: PMID 12856181

3548. MAR04861
   inositol [cytosol] <-> inositol [extracellular]
   Genes: SLC2A13
   Evidence: PMID 10785372, 1313850, 1992775, 3085711, 7822436, 8240303

3549. MAR08911
   inositol [extracellular] + Na+ [extracellular] -> inositol [cytosol] + Na+ [cytosol]
   Genes: SLC5A3

3550. MAR04860
   inositol [cytosol] -> inositol [endoplasmic reticulum]
   Evidence: PMID 10785372, 1313850, 1992775, 3085711, 7822436, 8240303 Closed in the default model.

3551. MAR08912
   inositol [extracellular] + 2 Na+ [extracellular] -> inositol [cytosol] + 2 Na+ [cytosol]
   Genes: SLC5A11 or SLC5A3

3552. MAR09611
   H+ [extracellular] + inositol [extracellular] -> H+ [cytosol] + inositol [cytosol]
   Genes: SLC2A13

3553. MAR04958
   ribose [cytosol] <-> ribose [extracellular]
   Evidence: PMID 15234337

3554. Ribose Transport in via Proton Symporter (MAR01707)
   H+ [extracellular] + ribose [extracellular] -> H+ [cytosol] + ribose [cytosol]
   Evidence: PMID 15234337 Closed in the default model.

3555. MAR04983
   Na+ [extracellular] + thymidine [extracellular] -> Na+ [cytosol] + thymidine [cytosol]
   Genes: SLC28A1
   Evidence: PMID 12856181, 10772724 Closed in the default model.

3556. MAR05034
   thymidine [cytosol] -> thymidine [extracellular]
   Genes: SLC29A1 or SLC29A2
   Evidence: PMID 12838422, 12006583, 14747464, 16595656, 17187757, 17279066, 7479738 Closed in the default model.

3557. MAR06356
   2 Na+ [extracellular] + thymidine [extracellular] -> 2 Na+ [cytosol] + thymidine [cytosol]
   Genes: SLC28A3
   Evidence: PMID 12856181

3558. MAR05033
   thymidine [cytosol] <-> thymidine [mitochondria]
   Genes: SLC29A1
   Evidence: PMID 12838422, 12006583, 14747464, 16595656, 17187757, 17279066, 7479738

3559. MAR07726
   thymidine [cytosol] -> thymidine [lysosome]
   Genes: SLC29A3 Closed in the default model.

3560. Thymidine Transport in via Proton Symport Reversible (MAR11417)
   H+ [extracellular] + thymidine [extracellular] <-> H+ [cytosol] + thymidine [cytosol]
   Genes: SLC28A3

3561. MAR04989
   nicotinate [cytosol] <-> nicotinate [extracellular]
   Evidence: PMID 17928533

3562. Transport of Nicotinate (MAR07154)
   H+ [extracellular] + nicotinate [extracellular] -> H+ [cytosol] + nicotinate [cytosol]
   Genes: SLC22A13
   Evidence: PMID 18411268, 15728713 Closed in the default model.

3563. Nicotinate Transport by Smct1 (MAR09896)
   Na+ [extracellular] + nicotinate [extracellular] -> Na+ [cytosol] + nicotinate [cytosol]
   Genes: SLC5A8 Closed in the default model.

3564. MAR04992
   creatine [cytosol] <-> creatine [extracellular]
   Genes: SLC6A8
   Evidence: PMID 11165387, 12110547, 12145274, 15918910, 3896131, 9386672

3565. MAR08429
   creatine [extracellular] + 2 Na+ [extracellular] -> creatine [cytosol] + 2 Na+ [cytosol]
   Genes: SLC6A8

3566. MAR08428
   creatine [cytosol] -> creatine [mitochondria] Closed in the default model.

3567. MAR05003
   cytidine [cytosol] -> cytidine [extracellular]
   Genes: SLC29A1 or SLC29A2
   Evidence: PMID 12838422, 12006583, 14747464, 16595656, 17187757, 17279066, 7479738 Closed in the default model.

3568. MAR05038
   cytidine [extracellular] + Na+ [extracellular] -> cytidine [cytosol] + Na+ [cytosol]
   Genes: SLC28A1
   Evidence: PMID 12856181, 10772724 Closed in the default model.

3569. MAR07723
   cytidine [cytosol] <-> cytidine [mitochondria]
   Genes: SLC29A1

3570. MAR08447
   cytidine [cytosol] -> cytidine [nucleus] Closed in the default model.

3571. MAR07722
   cytidine [cytosol] -> cytidine [lysosome]
   Genes: SLC29A3 Closed in the default model.

3572. Cytidine Transport in via Proton Symport, Reversible (MAR11397)
   cytidine [extracellular] + H+ [extracellular] <-> cytidine [cytosol] + H+ [cytosol]
   Genes: SLC28A3

3573. MAR06361
   cytidine [extracellular] + 2 Na+ [extracellular] -> cytidine [cytosol] + 2 Na+ [cytosol]
   Genes: SLC28A3
   Evidence: PMID 12856181

3574. MAR05008
   deoxyuridine [cytosol] -> deoxyuridine [extracellular]
   Genes: SLC29A1 or SLC29A2
   Evidence: PMID 12838422, 12006583, 14747464, 16595656, 17187757, 17279066, 7479738 Closed in the default model.

3575. MAR06352
   deoxyuridine [extracellular] + Na+ [extracellular] -> deoxyuridine [cytosol] + Na+ [cytosol]
   Genes: SLC28A2 or SLC28A1 or SLC28A3
   Evidence: PMID 12856181, 10772724 Closed in the default model.

3576. MAR08868
   deoxyuridine [cytosol] -> deoxyuridine [nucleus] Closed in the default model.

3577. MAR06362
   deoxyuridine [extracellular] + 2 Na+ [extracellular] -> deoxyuridine [cytosol] + 2 Na+ [cytosol]
   Genes: SLC28A3
   Evidence: PMID 12856181

3578. MAR05013
   spermine [cytosol] <-> spermine [extracellular]
   Genes: SLC22A1
   Evidence: PMID 1526979

3579. Spermine Transport via Proton Antiport (MAR11317)
   H+ [cytosol] + spermine [extracellular] -> H+ [extracellular] + spermine [cytosol]
   Evidence: PMID 21749716 Closed in the default model.

3580. MAR05021
   ascorbate [extracellular] + Na+ [extracellular] -> ascorbate [cytosol] + Na+ [cytosol]
   Genes: SLC23A2 or SLC23A1
   Evidence: PMID 14977409 Closed in the default model.

3581. MAR08618
   ascorbate [cytosol] <-> ascorbate [extracellular]

3582. MAR06275
   ascorbate [extracellular] + 2 Na+ [extracellular] -> ascorbate [cytosol] + 2 Na+ [cytosol]
   Genes: SLC23A2 or SLC23A1
   Evidence: PMID 12845532 Closed in the default model.

3583. Transport of L-Ascorbate by Svct1 Or Svct2 Transporter (MAR06864)
   ascorbate [extracellular] + ATP [cytosol] + H2O [cytosol] + 2 Na+ [extracellular] -> ADP [cytosol] + ascorbate [cytosol] + H+ [cytosol] + 2 Na+ [cytosol] + Pi [cytosol]
   Genes: SLC23A2 or SLC23A1
   Evidence: PMID 18094143, 11396616, 17222174 Closed in the default model.

3584. MAR05035
   uridine [cytosol] -> uridine [extracellular]
   Genes: SLC29A1 or SLC29A2
   Evidence: PMID 12838422, 12006583, 14747464, 16595656, 17187757, 17279066, 7479738 Closed in the default model.